A KEGG organism pathway
Organism: Streptococcus pyogenes STAB901 (serotype M44) (Prokaryotes > Bacteria > Bacilli > Streptococcus)
Genes are placed on KEGG's reference pathway by orthology. The organism may not use every step.

Reaction sequence 1:
Step 1: Acetyl-CoA <=> Acetyl phosphate. Acetyl-CoA + Orthophosphate <=> CoA + Acetyl phosphate (R00230, EC 2.3.1.8). Catalysed by phosphate acetyltransferase: eutD (STAB901_04895).
Step 2: Acetyl phosphate <=> Acetate. ATP + Acetate <=> ADP + Acetyl phosphate (R00315, EC 2.7.2.1). Catalysed by acetate kinase: STAB901_00725.

Further reactions:
* Pyruvate + Thiamin diphosphate => 2-(alpha-Hydroxyethyl)thiamine diphosphate. Pyruvate + Thiamin diphosphate <=> 2-(alpha-Hydroxyethyl)thiamine diphosphate + CO2 (R00014, EC 1.2.4.1). Catalysed by pyruvate dehydrogenase E1 component subunit alpha: STAB901_04335; pyruvate dehydrogenase E1 component subunit beta: STAB901_04340.
* 2-(alpha-Hydroxyethyl)thiamine diphosphate + Enzyme N6-(lipoyl)lysine <=> [Dihydrolipoyllysine-residue acetyltransferase] S-acetyldihydrolipoyllysine + Thiamin diphosphate (R03270, EC 1.2.4.1). Catalysed by pyruvate dehydrogenase E1 component subunit alpha: STAB901_04335; pyruvate dehydrogenase E1 component subunit beta: STAB901_04340.
* Enzyme N6-(dihydrolipoyl)lysine <=> Enzyme N6-(lipoyl)lysine. Enzyme N6-(dihydrolipoyl)lysine + NAD+ <=> Enzyme N6-(lipoyl)lysine + NADH + H+ (R07618, EC 1.8.1.4). Catalysed by dihydrolipoyl dehydrogenase: STAB901_04355.
* Phosphoenolpyruvate => Oxaloacetate. Orthophosphate + Oxaloacetate <=> H2O + Phosphoenolpyruvate + CO2 (R00345, EC 4.1.1.31). Catalysed by phosphoenolpyruvate carboxylase: STAB901_02795.
* Phosphoenolpyruvate => Pyruvate. ATP + Pyruvate <=> ADP + Phosphoenolpyruvate (R00200, EC 2.7.1.40). Catalysed by pyruvate kinase: STAB901_05520.
* Acetyl phosphate => Acetate. Acetyl phosphate + H2O <=> Acetate + Orthophosphate (R00317, EC 3.6.1.7). Catalysed by acylphosphatase: STAB901_01730.
* Acetyl-CoA + Formate <=> Pyruvate. Acetyl-CoA + Formate <=> CoA + Pyruvate (R00212, EC 2.3.1.54). Catalysed by formate C-acetyltransferase: STAB901_07600.
* Acetyl-CoA => Acetoacetyl-CoA. 2 Acetyl-CoA <=> CoA + Acetoacetyl-CoA (R00238, EC 2.3.1.9). Catalysed by acetyl-CoA C-acetyltransferase: STAB901_00870, STAB901_02430.
* (S)-Malate <=> Pyruvate. (S)-Malate + NAD+ <=> Pyruvate + CO2 + NADH + H+ (R00214, EC 1.1.1.38). Catalysed by malate dehydrogenase (oxaloacetate-decarboxylating): STAB901_04815.
* Acetyl-CoA => Malonyl-CoA. ATP + Acetyl-CoA + HCO3- <=> ADP + Orthophosphate + Malonyl-CoA (R00742, EC 6.4.1.2). Catalysed by acetyl-CoA carboxylase, biotin carboxylase subunit: STAB901_07205; acetyl-CoA carboxylase carboxyl transferase subunit alpha: STAB901_07195; acetyl-CoA carboxylase carboxyl transferase subunit beta: STAB901_07200; acetyl-CoA carboxylase biotin carboxyl carrier protein: STAB901_07215.
* Phosphoenolpyruvate => Pyruvate. Nucleoside triphosphate + Pyruvate <=> NDP + Phosphoenolpyruvate (R02320, EC 2.7.1.40). Catalysed by pyruvate kinase: STAB901_05520.
* Oxaloacetate => Pyruvate. Oxaloacetate + 2 Sodium cation <=> Pyruvate + CO2 + 2 Sodium cation (R12212, EC 7.2.4.2). Catalysed by oxaloacetate decarboxylase (Na+ extruding) subunit alpha: STAB901_05060, STAB901_05140; oxaloacetate decarboxylase (Na+ extruding) subunit gamma: STAB901_05065, STAB901_05070; carboxybiotin decarboxylase: STAB901_05080, STAB901_05110.
* (S)-Lactate <=> Pyruvate. (S)-Lactate + NAD+ <=> Pyruvate + NADH + H+ (R00703, EC 1.1.1.27). Catalysed by L-lactate dehydrogenase: STAB901_04995.
* Acetaldehyde <=> Acetyl-CoA. Acetaldehyde + CoA + NAD+ <=> Acetyl-CoA + NADH + H+ (R00228, EC 1.2.1.10). Catalysed by acetaldehyde dehydrogenase (acetylating): STAB901_00375; acetaldehyde dehydrogenase / alcohol dehydrogenase: STAB901_00380.
* Ethanol <=> Acetaldehyde. Ethanol + NAD+ <=> Acetaldehyde + NADH + H+ (R00754, EC 1.1.1.1). Catalysed by acetaldehyde dehydrogenase / alcohol dehydrogenase: STAB901_00380; alcohol dehydrogenase, propanol-preferring: STAB901_00385.
* (R)-S-Lactoylglutathione <=> Methylglyoxal. (R)-S-Lactoylglutathione <=> Glutathione + Methylglyoxal (R02530, EC 4.4.1.5). Catalysed by lactoylglutathione lyase: STAB901_02370.

Name of this pathway: Pyruvate metabolism - Streptococcus pyogenes STAB901 (serotype M44)
KEGG pathway spyo00620
Class: Metabolism > Carbohydrate metabolism

Modules complete in this genome:
* Phosphate acetyltransferase-acetate kinase pathway, acetyl-CoA => acetate (M00579)
